blankName (saracardoso/Metabolic_Models): Cholesterol metabolism
Organism: Homo sapiens
57 reactions and 31 genes.

1. MAR01437, EC 2.3.3.10
   acetoacetyl-CoA + acetyl-CoA + H2O -> CoA + H+ + HMG-CoA  (cytosol)
   Genes: HMGCS1
   Evidence: PMID 7913309, 11087424, 11108725, 1358203, 7893153 Closed in the default model.

2. MAR01451, EC 4.1.1.33
   (R)-5-diphosphomevalonate + ATP -> ADP + CO2 + isopentenyl-pPP + Pi  (cytosol)
   Genes: MVD
   Evidence: PMID 8626466, 11108725, 12121718, 12520181, 12736493, 12913254, 14972328, 15467276, 17180682, 8626466, 9375384

3. MAR01457, EC 2.5.1.1, 2.5.1.10, 2.5.1.29
   dimethylallyl-PP + isopentenyl-pPP -> geranyl-PP + PPi  (cytosol)
   Genes: GGPS1 or FDPS
   Evidence: PMID 10026212, 9741684, 16684881, 11108725, 12121718, 17180682, 7295734, 8119922, 8188698

4. MAR01460, EC 2.5.1.1, 2.5.1.10, 2.5.1.29
   geranyl-PP + isopentenyl-pPP -> farnesyl-PP + PPi  (cytosol)
   Genes: GGPS1 or FDPS
   Evidence: PMID 10026212, 9741684, 16684881, 11108725, 12121718, 17180682, 7295734, 8119922, 8188698

5. MAR01531, EC 1.14.13.15
   H+ + NADH + O2 + provitamin D3 -> 27alpha-hydroxy-7-dehydrocholesterol + H2O + NAD+  (cytosol)
   Genes: CYP27A1
   Evidence: PMID 11254748, 12581873 Closed in the default model.

6. MAR01570, EC 1.3.1.72
   H+ + NADPH + zymosterol -> cholestenol + NADP+  (cytosol)
   Genes: DHCR24
   Evidence: PMID 12162789, 9291139, 9638657

7. MAR01577, EC 4.1.3.4
   HMG-CoA -> acetoacetate + acetyl-CoA  (mitochondria)
   Genes: HMGCL or HMGCLL1
   Evidence: PMID 8440722, 164460, 8440722

8. MAR01576, EC 6.2.1.16
   acetoacetate + ATP + CoA -> acetoacetyl-CoA + AMP + PPi  (mitochondria)
   Genes: AACS
   Evidence: PMID 4073493 Closed in the default model.

9. MAR03105, EC 2.3.1.9
   acetoacetyl-CoA + CoA <-> 2 acetyl-CoA  (peroxisome)
   Genes: ACAT2
   Evidence: PMID 10064897, 10806397, 1121274, 11330060, 15733928, 1679347, 16927236, 17236799, 1735445, 1979337, 3194209, 6131897, 6378901, 7911016, 8241273

10. MAR04630, EC 1.1.1.34
   2 H+ + HMG-CoA + 2 NADPH -> (R)-mevalonate + CoA + 2 NADP+  (peroxisome)
   Genes: HMGCR
   Evidence: PMID 10698924, 11108725, 12454262, 3745272, 3883347 Closed in the default model.

11. Mevalonate Kinase (ATP) (MAR01520), EC 2.7.1.36
   (R)-mevalonate + ATP -> ADP + H+ + (R)-5-phosphomevalonate  (peroxisome)
   Genes: MVK
   Evidence: PMID 11111079

12. Phosphomevalonate Kinase (MAR01628), EC 2.7.4.2
   ATP + (R)-5-phosphomevalonate -> ADP + (R)-5-diphosphomevalonate  (peroxisome)
   Genes: PMVK
   Evidence: PMID 11111079

13. Diphosphomevalonate Decarboxylase (MAR00441), EC 4.1.1.33
   ATP + (R)-5-diphosphomevalonate -> ADP + CO2 + isopentenyl-pPP + Pi  (peroxisome)
   Genes: MVD
   Evidence: PMID 8188698

14. Dimethylallyltranstransferase (MAR00285), EC 2.5.1.1
   isopentenyl-pPP + dimethylallyl-PP -> PPi + geranyl-PP  (peroxisome)
   Genes: FDPS
   Evidence: PMID 8188698

15. Geranyltranstransferase (MAR01397), EC 2.5.1.10
   isopentenyl-pPP + geranyl-PP -> PPi + farnesyl-PP  (peroxisome)
   Genes: FDPS
   Evidence: PMID 8188698

16. Isopentenyl-Diphosphate D-Isomerase (MAR01468), EC 5.3.3.2
   isopentenyl-pPP <-> dimethylallyl-PP  (peroxisome)
   Genes: IDI1 or IDI2
   Evidence: PMID 11111079

17. Hydroxymethylglutaryl Coenzyme A Lyase (MAR01449), EC 4.1.3.4
   HMG-CoA -> acetyl-CoA + acetoacetate  (peroxisome)
   Genes: HMGCL
   Evidence: PMID 11111079

18. Cytochrome P450 Lanosterol 14-Alpha-Demethylase (NADP) (MAR01497), EC 1.14.14.1
   2 H+ + lanosterol + 3 NADPH + 3 O2 -> 4,4-dimethyl-5alpha-cholesta-8,14,24-trien-3beta-ol + formate + 4 H2O + 3 NADP+  (cytosol)
   Genes: CYP4F8
   Evidence: PMID 10405341

19. Cholesterol Monooxygenase (MAR01578)
   cholesterol + H+ + NADPH + O2 -> H2O + NADP+ + 20-hydroxycholesterol  (mitochondria)
   Evidence: PMID 1525048 Closed in the default model.

20. Squalene Synthase (MAR01715), EC 2.5.1.21
   H+ + NADPH + 2 farnesyl-PP -> NADP+ + 2 PPi + squalene  (endoplasmic reticulum)
   Genes: FDFT1
   Evidence: PMID 1318747

21. Squalene Epoxidase, Endoplasmic Reticular (NADP) (MAR01714), EC 1.14.99.7
   H+ + NADPH + O2 + squalene -> H2O + NADP+ + squalene 2,3-oxide  (endoplasmic reticulum)
   Genes: SQLE
   Evidence: PMID 1964954

22. Lanosterol Synthase (MAR01498), EC 5.4.99.7
   squalene 2,3-oxide -> lanosterol  (endoplasmic reticulum)
   Genes: LSS
   Evidence: PMID 17925399, 17925400, 18830876, 18830877

23. Lanosterol, NADPH:Oxygen Oxidoreductase (14-Methyl Cleaving) (MAR02200), EC 1.14.13.70
   2 H+ + 3 NADPH + 3 O2 + lanosterol -> formate + 4 H2O + 3 NADP+ + 4,4-dimethyl-5alpha-cholesta-8,14,24-trien-3beta-ol  (endoplasmic reticulum)
   Genes: CYP51A1
   Evidence: PMID 11969204, 7946524

24. C-14 Sterol Reductase (MAR00101), EC 1.3.1.70
   H+ + NADPH + 4,4-dimethyl-5alpha-cholesta-8,14,24-trien-3beta-ol -> NADP+ + 14-demethyllanosterol  (endoplasmic reticulum)
   Genes: TM7SF2
   Evidence: PMID 16784888

25. C-4 Sterol Methyl Oxidase (4, 4-Dimethylzymosterol) (MAR00116), EC 4.2.1.17
   3 H+ + 3 NADPH + 3 O2 + 14-demethyllanosterol -> 4 H2O + 3 NADP+ + 4alpha-carboxy-4beta-methyl-5alpha-cholesta-8,24-dien-3beta-ol  (endoplasmic reticulum)
   Genes: MSMO1 Closed in the default model.

26. C-3 Sterol Dehydrogenase (4-Methylzymosterol) (MAR00113)
   NADP+ + 4alpha-carboxy-4beta-methyl-5alpha-cholesta-8,24-dien-3beta-ol -> CO2 + H+ + NADPH + 3-keto-4-methylzymosterol  (endoplasmic reticulum)
   Genes: NSDHL
   Evidence: PMID 10710235, 14506130

27. C-4 Methyl Sterol Oxidase (MAR00117)
   NADP+ + O2 + 3-keto-4-methylzymosterol -> CO2 + H+ + NADPH + Zymosterol Intermediate 2  (endoplasmic reticulum)
   Genes: NSDHL

28. C-3 Sterol Keto Reductase (Zymosterol) (MAR00115), EC 4.2.1.17
   H+ + NADPH + Zymosterol Intermediate 2 -> NADP+ + zymosterol  (endoplasmic reticulum)
   Genes: HSD17B4
   Evidence: PMID 12829805

29. 3-Beta-Hydroxysteroid-Delta (8), Delta (7)-Isomerase (MAR00443), EC 5.3.3.5
   zymosterol -> 5alpha-cholesta-7,24-dien-3beta-ol  (endoplasmic reticulum)
   Genes: EBP
   Evidence: PMID 10391219

30. Lathosterol Oxidase (MAR01508), EC 1.3.3.2
   H+ + NADPH + O2 + 5alpha-cholesta-7,24-dien-3beta-ol -> 2 H2O + NADP+ + 7-dehydrodesmosterol  (endoplasmic reticulum)
   Genes: SC5D
   Evidence: PMID 10344195 Closed in the default model.

31. 7-Dehydrocholesterol Reductase (MAR00227), EC 1.3.1.21
   H+ + NADPH + 7-dehydrodesmosterol -> NADP+ + desmosterol  (endoplasmic reticulum)
   Genes: DHCR7
   Evidence: PMID 9465114 Closed in the default model.

32. 24-Dehydrocholesterol Reductase [Precursor] (MAR00222), EC 2.3.1.42
   FADH2 + desmosterol -> cholesterol + FAD  (endoplasmic reticulum)
   Genes: DHCR24
   Evidence: PMID 17984220, 19520779, 19520780 Closed in the default model.

33. Desmosterol Reductase (MAR08218)
   H+ + NADPH + desmosterol -> cholesterol + NADP+  (endoplasmic reticulum)
   Genes: DHCR24
   Evidence: PMID 17015489, 18216769, 6833883, 11229876 Closed in the default model.

34. Lanosterol D24-Reductase (MAR02206), EC 1.3.1.72
   NADP+ + lathosterol <-> H+ + NADPH + 5alpha-cholesta-7,24-dien-3beta-ol  (endoplasmic reticulum)
   Genes: DHCR24
   Evidence: PMID 7946524

35. Delta24-Sterol Reductase (MAR02337), EC 1.3.1.72
   H+ + NADPH + zymosterol -> NADP+ + cholestenol  (endoplasmic reticulum)
   Genes: DHCR24
   Evidence: PMID 12162789, 9291139, 9638657 Closed in the default model.

36. 3-Beta-Hydroxysteroid-Delta (8), Delta (7)-Isomerase (MAR00445), EC 5.3.3.5
   cholestenol -> lathosterol  (endoplasmic reticulum)
   Genes: EBP
   Evidence: PMID 10391219

37. Lathosterol Oxidase (MAR01510), EC 1.3.3.2
   H+ + NADPH + O2 + lathosterol -> 2 H2O + NADP+ + provitamin D3  (endoplasmic reticulum)
   Genes: SC5D or CYP7A1
   Evidence: PMID 10344195 Closed in the default model.

38. 7-Dehydrocholesterol Reductase (MAR00228), EC 1.3.1.21
   H+ + NADPH + provitamin D3 -> cholesterol + NADP+  (endoplasmic reticulum)
   Genes: DHCR7
   Evidence: PMID 15670717 Closed in the default model.

39. 5Alpha-Cholest-7-En-3Beta-Ol Delta7-Delta8-Isomerase (MAR02339), EC 5.3.3.5
   lathosterol <-> cholestenol  (endoplasmic reticulum)
   Genes: EBP
   Evidence: PMID 12133002, 4475632, 5810070

40. C-4 Methyl Sterol Oxidase (MAR00118)
   NAD+ + O2 + 3-keto-4-methylzymosterol -> CO2 + H+ + NADH + Zymosterol Intermediate 2  (endoplasmic reticulum)
   Genes: MSMO1 or NSDHL Closed in the default model.

41. Hydroxysteroid (17-Beta) Dehydrogenase 7 (MAR02301), EC 1.1.1.270
   3 H+ + NADP+ + 3-keto-4-methylzymosterol -> NADPH + 4alpha-methylzymosterol  (endoplasmic reticulum)
   Genes: HSD17B7
   Evidence: PMID 10544267, 12732193, 12829805 Closed in the default model.

42. Biosynthesis of Steroids Enzyme Catalyzed (MAR02302)
   2 H2O + 4alpha-methylzymosterol -> CO2 + 6 H+ + zymosterol  (endoplasmic reticulum)
   Evidence: PMID 11108725 Closed in the default model.

43. C-3 Sterol Dehydrogenase (4-Methylzymosterol) (MAR00114)
   NAD+ + 4alpha-carboxy-4beta-methyl-5alpha-cholesta-8,24-dien-3beta-ol -> CO2 + H+ + NADH + 3-keto-4-methylzymosterol  (endoplasmic reticulum)
   Genes: NSDHL
   Evidence: PMID 12829805 Closed in the default model.

44. 4, 4-Dimethyl-5A-Cholesta-8, 24-Dien-3B-Ol:NADP+ D14-Oxidoreductase (MAR02199), EC 1.3.1.70
   NADP+ + 14-demethyllanosterol -> H+ + NADPH + 4,4-dimethyl-5alpha-cholesta-8,14,24-trien-3beta-ol  (endoplasmic reticulum)
   Genes: TM7SF2
   Evidence: PMID 11969204, 7946524 Closed in the default model.

45. Methylsterol Monooxygenase (MAR02300), EC 1.14.13.72
   H+ + NADPH + 2 O2 + 14-demethyllanosterol -> 2 H2O + NADP+ + 4alpha-carboxy-4beta-methyl-5alpha-cholesta-8,24-dien-3beta-ol  (endoplasmic reticulum)
   Evidence: PMID 14653780, 6299366, 7430141

46. Presqualene Diphosphate:Farnesyl-Diphosphate Farnesyltransferase (MAR02147), EC 2.5.1.21
   H+ + NADPH + presqualene-PP <-> NADP+ + PPi + squalene  (endoplasmic reticulum)
   Genes: FDFT1
   Evidence: PMID 10449533, 1527001, 7864626, 8509416

47. Farnesyl-Diphosphate:Farnesyl-Diphosphate Farnesyltransferase (MAR02026), EC 2.5.1.21
   2 farnesyl-PP <-> PPi + presqualene-PP  (endoplasmic reticulum)
   Genes: FDFT1
   Evidence: PMID 11108725, 1527001, 17180682, 7864626, 8509416

48. RE3180C (MAR03536)
   3 24,25-dihydrolanosterol + CO2 <-> 2 H2O + 3 4,4-Dimethylcholesta-8(9),14-Dien-3Beta-Ol + 4 One Carbon Unit  (cytosol)
   Evidence: PMID 11111101

49. Delta14-Sterol Reductase (MAR03420), EC 1.3.1.70
   H+ + NADPH + 4,4-Dimethylcholesta-8(9),14-Dien-3Beta-Ol <-> 4,4-dimethyl-5alpha-cholesta-8-en-3-beta-ol + NADP+  (cytosol)
   Genes: TM7SF2
   Evidence: PMID 11111101

50. RE3181C (MAR03598)
   CO2 + 3 lanosterol -> 3 4,4-dimethyl-5alpha-cholesta-8,14,24-trien-3beta-ol + 2 H2O + 4 One Carbon Unit  (cytosol)
   Evidence: PMID 11111101

51. Hydrolysis of 1-Gamma-Linolenoyl-Cholesterol, Cholesterol-Ester (18:3, Delta 6, 9, 12) (MAR09942), EC 3.1.1.13
   H2O + 1-Gamma-Linolenoyl-Cholesterol, Cholesterol-Ester (18:3, Delta 6, 9, 12) -> cholesterol + gamma-linolenate + H+  (lysosome)
   Genes: LIPA or CEL
   Evidence: PMID 377822 Closed in the default model.

52. Hydrolysis of 1-Linoleoyl-Cholesterol, Cholesterol-Ester (18:2, Delta 9, 12) (MAR09943), EC 3.1.1.13
   H2O + 1-Linoleoyl-Cholesterol, Cholesterol-Ester (18:2, Delta 9, 12) -> cholesterol + H+ + linoleate  (lysosome)
   Genes: LIPA or CEL
   Evidence: PMID 377822 Closed in the default model.

53. Hydrolysis of 1-Vaccenoyl-Cholesterol, Cholesterol-Ester (18:1, Delta 11) (MAR09944), EC 3.1.1.13
   H2O + 1-Vaccenoyl-Cholesterol, Cholesterol-Ester (18:1, Delta 11) -> cholesterol + cis-vaccenic acid + H+  (lysosome)
   Genes: LIPA or CEL
   Evidence: PMID 377822 Closed in the default model.

54. Hydrolysis of 1-Timnodnoyl-Cholesterol, Cholesterol-Ester (20:5, Delta 5, 8, 11, 14, 17) (MAR09945), EC 3.1.1.13
   H2O + 1-Timnodnoyl-Cholesterol, Cholesterol-Ester (20:5, Delta 5,8,11,14,17) -> cholesterol + EPA + H+  (lysosome)
   Genes: LIPA or CEL
   Evidence: PMID 377822 Closed in the default model.

55. Hydrolysis of Cholesteryl Arachidonate, Cholesterol-Ester (20:4, Delta 5, 8, 11, 14) (MAR09946), EC 3.1.1.13
   H2O + Cholesteryl Arachidonate, Cholesterol-Ester (20:4, Delta 5,8,11,14) -> arachidonate + cholesterol + H+  (lysosome)
   Genes: LIPA or CEL
   Evidence: PMID 377822 Closed in the default model.

56. Hydrolysis of Cholesteryl Docosahexanoate, Cholesterol-Ester (22:6, Delta 4, 7, 10, 13, 16, 19) (MAR09947), EC 3.1.1.13
   H2O + Cholesteryl Docosahexanoate, Cholesterol-Ester (22:6, Delta 4,7,10,13,16,19) -> cholesterol + DHA + H+  (lysosome)
   Genes: LIPA or CEL
   Evidence: PMID 377822 Closed in the default model.

57. Formation of Mevalonate-Lactone (MAR11506)
   (R)-mevalonate + H+ -> H2O + Mevalonate-Lactone  (cytosol)
   Evidence: PMID 11522061 Closed in the default model.

Genes: HMGCS1, MVD, GGPS1, FDPS, CYP27A1, DHCR24, AACS, HMGCL, HMGCLL1, ACAT2, HMGCR, TM7SF2, NSDHL, HSD17B4, MSMO1, DHCR7, EBP, IDI1, IDI2, CYP4F8, LSS, SC5D, CYP7A1, MVK, PMVK, SQLE, FDFT1, CYP51A1, HSD17B7, LIPA, CEL